Coproplasma_stercorigallinarum_corn_gapFilled_adapted (ParkinsonLab/Chicken_microbiome): pyruvate fermentation to ethanol III
Organism: an organism or community that the file does not name
3 reactions and 3 genes.

1. Glycerol:NAD+ oxidoreductase (rxn00763_c0), EC 1.1.1.21, 1.1.1.139
   NAD + Glycerol <-> H+ + NADH + D-Glyceraldehyde  (cytosol)
   Genes: k141_536_8611_9744 or k141_811_4488_5300

2. Propane-1,3-diol:NAD+ 1-oxidoreductase (rxn01710_c0), EC 1.1.1.202
   H+ + NADH + Propanal <-> NAD + Optal  (cytosol)
   Genes: k141_536_8611_9744

3. pyruvate ferredoxin oxidoreductase (rxn05938_c0), EC 1.2.7.1
   CO2 + H+ + Acetyl-CoA + 2 Reducedferredoxin <-> Pyruvate + CoA + 2 Oxidizedferredoxin  (cytosol)
   Genes: k141_852_3830_294

Genes: k141_536_8611_9744, k141_811_4488_5300, k141_852_3830_294